Metabolic pathways - Borrelia chilensis (part 2 of 2)
KEGG pathway bchi01100
Organism: Borrelia chilensis (Prokaryotes > Bacteria > Spirochaetota > Borreliella)
The steps and any description are KEGG's general ones. This genome's genes are matched to them by orthology.

## Further reactions
- D-Alanine <=> D-Alanyl-D-alanine. ATP + 2 D-Alanine <=> ADP + Orthophosphate + D-Alanyl-D-alanine (R01150, EC 6.3.2.4). Catalysed by D-alanine-D-alanine ligase: OY14_00965.
- Phosphoenolpyruvate <=> Pyruvate. Nucleoside triphosphate + Pyruvate <=> NDP + Phosphoenolpyruvate (R02320, EC 2.7.1.40). Catalysed by pyruvate kinase: OY14_01710.
- Glycerone phosphate <=> Methylglyoxal. Glycerone phosphate <=> Methylglyoxal + Orthophosphate (R01016, EC 4.2.3.3). Catalysed by methylglyoxal synthase: OY14_01780.
- D-Fructose 6-phosphate <=> D-Fructose 1,6-bisphosphate. Diphosphate + D-Fructose 6-phosphate <=> Orthophosphate + D-Fructose 1,6-bisphosphate (R00764, EC 2.7.1.90). Catalysed by diphosphate-dependent phosphofructokinase: OY14_00100.
- GTP <=> Guanosine 3'-diphosphate 5'-triphosphate. ATP + GTP <=> AMP + Guanosine 3'-diphosphate 5'-triphosphate (R00429, EC 2.7.6.5). Catalysed by GTP diphosphokinase / guanosine-3',5'-bis(diphosphate) 3'-diphosphatase: OY14_00955.
- Guanosine 3',5'-bis(diphosphate) <=> GDP. Guanosine 3',5'-bis(diphosphate) + H2O <=> GDP + Diphosphate (R00336, EC 3.1.7.2). Catalysed by GTP diphosphokinase / guanosine-3',5'-bis(diphosphate) 3'-diphosphatase: OY14_00955.
- GDP <=> GTP. GTP + Pyruvate <=> GDP + Phosphoenolpyruvate (R00430, EC 2.7.1.40). Catalysed by pyruvate kinase: OY14_01710.
- GTP <=> 3',5'-Cyclic GMP. GTP <=> 3',5'-Cyclic GMP + Diphosphate (R00434, EC 4.6.1.1). Catalysed by adenylate cyclase, class 2: OY14_03620.
- dGTP <=> dGMP. dGTP + H2O <=> dGMP + Diphosphate (R01855, EC 3.6.1.-). Catalysed by XTP/dITP diphosphohydrolase: OY14_01215.
- Tetrahydrofolate <=> 10-Formyltetrahydrofolate. L-Methionyl-tRNA + 10-Formyltetrahydrofolate <=> Tetrahydrofolate + N-Formylmethionyl-tRNA (R03940, EC 2.1.2.9). Catalysed by methionyl-tRNA formyltransferase: OY14_00310.
- Thiosulfate <=> Sulfite. Thiosulfate + Cyanide ion <=> Sulfite + Thiocyanate (R01931, EC 2.8.1.1). Catalysed by thiosulfate sulfurtransferase: OY14_00080.
- Adenosine <=> Adenine. Adenosine + Orthophosphate <=> Adenine + alpha-D-Ribose 1-phosphate (R01561, EC 2.4.2.1). Catalysed by purine-nucleoside/S-methyl-5'-thioadenosine phosphorylase / adenosine deaminase: OY14_02330.
- AMP <=> Adenine. AMP + Diphosphate <=> Adenine + 5-Phospho-alpha-D-ribose 1-diphosphate (R00190, EC 2.4.2.7). Catalysed by adenine phosphoribosyltransferase: OY14_03895.
- ATP <=> 3',5'-Cyclic AMP. ATP <=> 3',5'-Cyclic AMP + Diphosphate (R00089, EC 4.6.1.1). Catalysed by adenylate cyclase, class 2: OY14_03620.
- dATP <=> dADP. dATP + Pyruvate <=> dADP + Phosphoenolpyruvate (R01138, EC 2.7.1.40). Catalysed by pyruvate kinase: OY14_01710.
- dADP <=> dAMP. ATP + dAMP <=> ADP + dADP (R01547, EC 2.7.4.3). Catalysed by adenylate kinase: OY14_02050.
- Hydrogen sulfide <=> Sulfur. Hydrogen sulfide + NAD+ <=> Sulfur + NADH + H+ (R10419, EC 1.8.1.18). Catalysed by CoA-dependent NAD(P)H sulfur oxidoreductase: OY14_03645.
- Hydrogen sulfide <=> Sulfur. Hydrogen sulfide + NADP+ <=> Sulfur + NADPH + H+ (R10438, EC 1.8.1.18). Catalysed by CoA-dependent NAD(P)H sulfur oxidoreductase: OY14_03645.
- 1-(5'-Phosphoribosyl)-5-amino-4-imidazolecarboxamide <=> 5-Amino-4-imidazolecarboxyamide. 1-(5'-Phosphoribosyl)-5-amino-4-imidazolecarboxamide + Diphosphate <=> 5-Amino-4-imidazolecarboxyamide + 5-Phospho-alpha-D-ribose 1-diphosphate (R04378, EC 2.4.2.7). Catalysed by adenine phosphoribosyltransferase: OY14_03895.
- Dimethylallyl diphosphate <=> tRNA containing 6-isopentenyladenosine. Dimethylallyl diphosphate + tRNA adenine <=> Diphosphate + tRNA containing 6-isopentenyladenosine (R01122, EC 2.5.1.75). Catalysed by tRNA dimethylallyltransferase: miaA (OY14_04115).
- D-Fructose 1-phosphate <=> Glycerone phosphate. D-Fructose 1-phosphate <=> Glycerone phosphate + D-Glyceraldehyde (R02568, EC 4.1.2.13). Catalysed by fructose-bisphosphate aldolase, class II: OY14_02200.
- D-Fructose 1-phosphate <=> D-Fructose 1,6-bisphosphate. ATP + D-Fructose 1-phosphate <=> ADP + D-Fructose 1,6-bisphosphate (R13203, EC 2.7.1.56). Catalysed by 1-phosphofructokinase: OY14_03150.
- D-Fructose <=> D-Fructose 1-phosphate. Protein N(pi)-phospho-L-histidine + D-Fructose <=> Protein histidine + D-Fructose 1-phosphate (R03232, EC 2.7.1.202). Catalysed by fructose PTS system EIIBC or EIIC component: OY14_02010, OY14_03145.
- alpha-D-Glucose 6-phosphate <=> alpha-D-Glucose. Protein N(pi)-phospho-L-histidine + D-Glucose <=> Protein histidine + alpha-D-Glucose 6-phosphate (R02738, EC 2.7.1.199). Catalysed by sugar PTS system EIIA component: OY14_02765; maltose/glucose PTS system EIICB component: OY14_00565, OY14_03230, OY14_04290.
- Cytidine <=> Uridine. Cytidine + H2O <=> Uridine + Ammonia (R01878, EC 3.5.4.5). Catalysed by cytidine deaminase: OY14_03080.
- CMP <=> Cytidine. ATP + Cytidine <=> ADP + CMP (R00513, EC 2.7.1.48). Catalysed by uridine kinase: OY14_00075.
- CMP <=> Cytidine. UTP + Cytidine <=> UDP + CMP (R00516). Catalysed by uridine kinase: OY14_00075.
- CMP <=> Cytidine. GTP + Cytidine <=> GDP + CMP (R00517, EC 2.7.1.48). Catalysed by uridine kinase: OY14_00075.
- CMP <=> Cytidine. dATP + Cytidine <=> dADP + CMP (R01548). Catalysed by uridine kinase: OY14_00075.
- CMP <=> Cytidine. dGTP + Cytidine <=> dGDP + CMP (R02091). Catalysed by uridine kinase: OY14_00075.
- CMP <=> Cytidine. dCTP + Cytidine <=> dCDP + CMP (R02371). Catalysed by uridine kinase: OY14_00075.
- CMP <=> Cytidine. dUTP + Cytidine <=> dUDP + CMP (R02372). Catalysed by uridine kinase: OY14_00075.
- CDP <=> CMP. ATP + CMP <=> ADP + CDP (R00512, EC 2.7.4.25). Catalysed by CMP/dCMP kinase: cmk (OY14_00625), OY14_04105.
- dUDP <=> dUMP. ATP + dUMP <=> ADP + dUDP (R02098, EC 2.7.4.9). Catalysed by dTMP kinase: OY14_03980.
- L-Serine <=> 5,10-Methylenetetrahydromethanopterin. L-Serine + 5,6,7,8-Tetrahydromethanopterin <=> 5,10-Methylenetetrahydromethanopterin + Glycine + H2O (R09099, EC 2.1.2.1). Catalysed by glycine hydroxymethyltransferase: glyA.
- Chitobiose <=> N-Acetyl-D-glucosamine. Chitobiose + H2O <=> 2 N-Acetyl-D-glucosamine (R00022, EC 3.2.1.52). Catalysed by beta-N-acetylhexosaminidase: OY14_00010, OY14_03090.
- alpha-D-Ribose 1-phosphate <=> D-Ribose 5-phosphate (R01057, EC 5.4.2.2). Catalysed by phosphoglucomutase: OY14_00020.
- UMP <=> Uridine. UTP + Uridine <=> UDP + UMP (R00967). Catalysed by uridine kinase: OY14_00075.
- UMP <=> Uridine. GTP + Uridine <=> GDP + UMP (R00968, EC 2.7.1.48). Catalysed by uridine kinase: OY14_00075.
- UMP <=> Uridine. ITP + Uridine <=> IDP + UMP (R00970). Catalysed by uridine kinase: OY14_00075.
- UMP <=> Uridine. dGTP + Uridine <=> dGDP + UMP (R01880). Catalysed by uridine kinase: OY14_00075.
- UMP <=> Uridine. dTTP + Uridine <=> dTDP + UMP (R02097). Catalysed by uridine kinase: OY14_00075.
- UMP <=> Uridine. dCTP + Uridine <=> dCDP + UMP (R02327). Catalysed by uridine kinase: OY14_00075.
- UMP <=> Uridine. dUTP + Uridine <=> dUDP + UMP (R02332). Catalysed by uridine kinase: OY14_00075.
- Thiamin diphosphate <=> Thiamin monophosphate. Thiamin diphosphate + H2O <=> Thiamin monophosphate + Orthophosphate (R00615, EC 3.6.1.-). Catalysed by ribosome biogenesis GTPase / thiamine phosphate phosphatase: OY14_00480.
- Thiamin diphosphate <=> Thiamin triphosphate. Thiamin diphosphate + ADP <=> Thiamin triphosphate + AMP (R11319, EC 2.7.4.3). Catalysed by adenylate kinase: OY14_02050.
- Inositol 1-phosphate <=> myo-Inositol. Inositol 1-phosphate + H2O <=> myo-Inositol + Orthophosphate (R01185, EC 3.1.3.25). Catalysed by myo-inositol-1(or 4)-monophosphatase: OY14_02585.
- meso-2,6-Diaminoheptanedioate <=> UDP-N-acetylmuramoyl-L-alanyl-gamma-D-glutamyl-meso-2,6-diaminopimelate. ATP + UDP-N-acetylmuramoyl-L-alanyl-D-glutamate + meso-2,6-Diaminoheptanedioate <=> ADP + Orthophosphate + UDP-N-acetylmuramoyl-L-alanyl-gamma-D-glutamyl-meso-2,6-diaminopimelate (R02788, EC 6.3.2.13). Catalysed by UDP-N-acetylmuramoyl-L-alanyl-D-glutamate--2,6-diaminopimelate ligase: OY14_00970.
- UDP-N-acetylmuramoyl-L-alanyl-gamma-D-glutamyl-meso-2,6-diaminopimelate <=> UDP-N-acetylmuramoyl-L-alanyl-D-glutamyl-6-carboxy-L-lysyl-D-alanyl-D-alanine. ATP + UDP-N-acetylmuramoyl-L-alanyl-gamma-D-glutamyl-meso-2,6-diaminopimelate + D-Alanyl-D-alanine <=> ADP + Orthophosphate + UDP-N-acetylmuramoyl-L-alanyl-D-glutamyl-6-carboxy-L-lysyl-D-alanyl-D-alanine (R04617, EC 6.3.2.10). Catalysed by UDP-N-acetylmuramoyl-tripeptide--D-alanyl-D-alanine ligase: OY14_01505.
- UDP-N-acetylmuramoyl-L-alanyl-D-glutamyl-6-carboxy-L-lysyl-D-alanyl-D-alanine <=> Undecaprenyl-diphospho-N-acetylmuramoyl-L-alanyl-D-glutamyl-meso-2,6-diaminopimeloyl-D-alanyl-D-alanine. UDP-N-acetylmuramoyl-L-alanyl-D-glutamyl-6-carboxy-L-lysyl-D-alanyl-D-alanine + di-trans,poly-cis-Undecaprenyl phosphate <=> UMP + Undecaprenyl-diphospho-N-acetylmuramoyl-L-alanyl-D-glutamyl-meso-2,6-diaminopimeloyl-D-alanyl-D-alanine (R05630, EC 2.7.8.13). Catalysed by phospho-N-acetylmuramoyl-pentapeptide-transferase: OY14_01500.
- Undecaprenyl-diphospho-N-acetylmuramoyl-L-alanyl-D-glutamyl-meso-2,6-diaminopimeloyl-D-alanyl-D-alanine <=> Undecaprenyl-diphospho-N-acetylmuramoyl-(N-acetylglucosamine)-L-alanyl-D-glutamyl-meso-2,6-diaminopimeloyl-D-alanyl-D-alanine. Undecaprenyl-diphospho-N-acetylmuramoyl-L-alanyl-D-glutamyl-meso-2,6-diaminopimeloyl-D-alanyl-D-alanine + UDP-N-acetyl-alpha-D-glucosamine <=> Undecaprenyl-diphospho-N-acetylmuramoyl-(N-acetylglucosamine)-L-alanyl-D-glutamyl-meso-2,6-diaminopimeloyl-D-alanyl-D-alanine + UDP (R05032, EC 2.4.1.227). Catalysed by UDP-N-acetylglucosamine--N-acetylmuramyl-(pentapeptide) pyrophosphoryl-undecaprenol N-acetylglucosamine transferase: OY14_03840.
- Nicotinate D-ribonucleotide <=> Nicotinate. Nicotinate D-ribonucleotide + Diphosphate + ADP + Orthophosphate <=> Nicotinate + 5-Phospho-alpha-D-ribose 1-diphosphate + ATP + H2O + H+ (R01724, EC 6.3.4.21). Catalysed by nicotinate phosphoribosyltransferase: OY14_03180.
- NAD+ <=> NADP+. ATP + NAD+ <=> ADP + NADP+ (R00104, EC 2.7.1.23). Catalysed by NAD+ kinase: OY14_01535.
- dGDP <=> dGTP. dGTP + Pyruvate <=> dGDP + Phosphoenolpyruvate (R01858, EC 2.7.1.40). Catalysed by pyruvate kinase: OY14_01710.
- dCDP <=> dCMP. ATP + dCMP <=> ADP + dCDP (R01665, EC 2.7.4.25). Catalysed by CMP/dCMP kinase: cmk, OY14_04105.
- L-Alanine <=> D-Alanine (R00401, EC 5.1.1.1). Catalysed by alanine racemase: OY14_00775.
- L-Citrulline <=> L-Arginine. L-Arginine + H2O <=> L-Citrulline + Ammonia (R00552, EC 3.5.3.6). Catalysed by arginine deiminase: OY14_04215.
- Pyridoxamine phosphate <=> Pyridoxamine. ATP + Pyridoxamine <=> ADP + Pyridoxamine phosphate (R02493, EC 2.7.1.35). Catalysed by pyridoxine kinase: OY14_03845.
- Thymidine <=> dTMP. ATP + Thymidine <=> ADP + dTMP (R01567, EC 2.7.1.21). Catalysed by thymidine kinase: OY14_03970.
- Maltose <=> D-Glucose. Amylose + n D-Glucose <=> n Maltose (R05196, EC 2.4.1.25). Catalysed by 4-alpha-glucanotransferase: OY14_00800.
- Propanoate <=> Propanoyl phosphate. ATP + Propanoate <=> ADP + Propanoyl phosphate (R01353, EC 2.7.2.1). Catalysed by acetate kinase: OY14_03105.
- D-Tagatose 6-phosphate <=> D-Tagatose 1,6-bisphosphate. D-Tagatose 6-phosphate + ATP <=> D-Tagatose 1,6-bisphosphate + ADP (R03236, EC 2.7.1.11). Catalysed by 6-phosphofructokinase 1: OY14_03640.
- D-Tagatose 6-phosphate <=> D-Tagatose 1,6-bisphosphate. CTP + D-Tagatose 6-phosphate <=> CDP + D-Tagatose 1,6-bisphosphate (R03237, EC 2.7.1.11). Catalysed by 6-phosphofructokinase 1: OY14_03640.
- D-Tagatose 6-phosphate <=> D-Tagatose 1,6-bisphosphate. UTP + D-Tagatose 6-phosphate <=> UDP + D-Tagatose 1,6-bisphosphate (R03238, EC 2.7.1.11). Catalysed by 6-phosphofructokinase 1: OY14_03640.
- D-Tagatose 6-phosphate <=> D-Tagatose 1,6-bisphosphate. ITP + D-Tagatose 6-phosphate <=> IDP + D-Tagatose 1,6-bisphosphate (R03239, EC 2.7.1.11). Catalysed by 6-phosphofructokinase 1: OY14_03640.
- myo-Inositol 4-phosphate <=> myo-Inositol. myo-Inositol 4-phosphate + H2O <=> myo-Inositol + Orthophosphate (R01186, EC 3.1.3.25). Catalysed by myo-inositol-1(or 4)-monophosphatase: OY14_02585.
- 3'-Phosphoadenylyl sulfate <=> Adenylyl sulfate. 3'-Phosphoadenylyl sulfate + H2O <=> Adenylyl sulfate + Orthophosphate (R00508, EC 3.1.3.7). Catalysed by bifunctional oligoribonuclease and PAP phosphatase NrnA: OY14_03085.
- sn-Glycerol 3-phosphate <=> Glycerone phosphate. sn-Glycerol 3-phosphate + NAD+ <=> Glycerone phosphate + NADH + H+ (R00842, EC 1.1.1.94). Catalysed by glycerol-3-phosphate dehydrogenase (NAD(P)+): OY14_01800.
- sn-Glycerol 3-phosphate <=> Glycerone phosphate. sn-Glycerol 3-phosphate + NADP+ <=> Glycerone phosphate + NADPH + H+ (R00844, EC 1.1.1.94). Catalysed by glycerol-3-phosphate dehydrogenase (NAD(P)+): OY14_01800.
- sn-Glycerol 3-phosphate <=> Glycerol. ATP + Glycerol <=> ADP + sn-Glycerol 3-phosphate (R00847, EC 2.7.1.30). Catalysed by glycerol kinase: glpK (OY14_01185).
- sn-Glycerol 3-phosphate <=> Glycerone phosphate. sn-Glycerol 3-phosphate + FAD <=> Glycerone phosphate + FADH2 (R00848, EC 1.1.5.3). Catalysed by glycerol-3-phosphate dehydrogenase: OY14_01195.
- 1,2-Diacyl-sn-glycerol <=> 1,2-Diacyl-3-alpha-D-glucosyl-sn-glycerol. UDP-glucose + 1,2-Diacyl-sn-glycerol <=> UDP + 1,2-Diacyl-3-alpha-D-glucosyl-sn-glycerol (R10850, EC 2.4.1.337). Catalysed by 1,2-diacylglycerol 3-alpha-glucosyltransferase: OY14_02245.
- N-Acetyl-D-glucosamine 6-phosphate <=> D-Glucosamine 6-phosphate. N-Acetyl-D-glucosamine 6-phosphate + H2O <=> D-Glucosamine 6-phosphate + Acetate (R02059, EC 3.5.1.25). Catalysed by N-acetylglucosamine-6-phosphate deacetylase: OY14_00730.
- N-Acetyl-D-glucosamine 6-phosphate <=> N-Acetyl-D-mannosamine 6-phosphate (R02087, EC 5.1.3.9). Catalysed by N-acylglucosamine-6-phosphate 2-epimerase: OY14_03225.
- CDP-diacylglycerol <=> Phosphatidylglycerophosphate. CDP-diacylglycerol + sn-Glycerol 3-phosphate <=> CMP + Phosphatidylglycerophosphate (R01801, EC 2.7.8.5). Catalysed by CDP-diacylglycerol---glycerol-3-phosphate 3-phosphatidyltransferase: OY14_03610.
- D-Glucose 6-phosphate <=> D-Fructose 6-phosphate (R00771, EC 5.3.1.9). Catalysed by glucose-6-phosphate isomerase: pgi.
- Cys-Gly <=> Glycine + L-Cysteine. Cys-Gly + H2O <=> L-Cysteine + Glycine (R00899, EC 3.4.13.-). Catalysed by dipeptidase D: OY14_03015.
- R-S-Cysteinylglycine <=> S-Substituted L-cysteine. R-S-Cysteinylglycine + H2O <=> S-Substituted L-cysteine + Glycine (R04951, EC 3.4.13.-). Catalysed by dipeptidase D: OY14_03015.
- ITP <=> IMP. ITP + H2O <=> IMP + Diphosphate (R00720, EC 3.6.1.66). Catalysed by XTP/dITP diphosphohydrolase: OY14_01215.
- ITP <=> IDP. ATP + IDP <=> ADP + ITP (R00722, EC 2.7.4.6). Catalysed by nucleoside-diphosphate kinase: OY14_02310.
- Nicotinamide D-ribonucleotide <=> NAD+. ATP + Nicotinamide D-ribonucleotide <=> Diphosphate + NAD+ (R00137, EC 2.7.7.18). Catalysed by nicotinate-nucleotide adenylyltransferase: nadD.
- Deoxycytidine <=> Deoxyuridine. Deoxycytidine + H2O <=> Deoxyuridine + Ammonia (R02485, EC 3.5.4.5). Catalysed by cytidine deaminase: OY14_03080.
- Deoxyuridine <=> dUMP. ATP + Deoxyuridine <=> ADP + dUMP (R02099, EC 2.7.1.21). Catalysed by thymidine kinase: OY14_03970.
- beta-D-Fructose 6-phosphate <=> alpha-D-Glucose 6-phosphate. alpha-D-Glucose 6-phosphate <=> beta-D-Fructose 6-phosphate (R02740, EC 5.3.1.9). Catalysed by glucose-6-phosphate isomerase: pgi.
- UDP-N-acetylmuramoyl-L-alanine <=> UDP-N-acetylmuramoyl-L-alanyl-D-glutamate. ATP + UDP-N-acetylmuramoyl-L-alanine + D-Glutamate <=> ADP + Orthophosphate + UDP-N-acetylmuramoyl-L-alanyl-D-glutamate (R02783, EC 6.3.2.9). Catalysed by UDP-N-acetylmuramoylalanine--D-glutamate ligase: OY14_02900.
- UDP-N-acetylmuramoyl-L-alanyl-gamma-D-glutamyl-L-lysine <=> UDPMurNAc(oyl-L-Ala-D-gamma-Glu-L-Lys-D-Ala-D-Ala). ATP + UDP-N-acetylmuramoyl-L-alanyl-gamma-D-glutamyl-L-lysine + D-Alanyl-D-alanine <=> ADP + Orthophosphate + UDPMurNAc(oyl-L-Ala-D-gamma-Glu-L-Lys-D-Ala-D-Ala) (R04573, EC 6.3.2.10). Catalysed by UDP-N-acetylmuramoyl-tripeptide--D-alanyl-D-alanine ligase: OY14_01505.
- UDPMurNAc(oyl-L-Ala-D-gamma-Glu-L-Lys-D-Ala-D-Ala) <=> MurAc(oyl-L-Ala-D-gamma-Glu-L-Lys-D-Ala-D-Ala)-diphospho-undecaprenol. UDPMurNAc(oyl-L-Ala-D-gamma-Glu-L-Lys-D-Ala-D-Ala) + di-trans,poly-cis-Undecaprenyl phosphate <=> UMP + MurAc(oyl-L-Ala-D-gamma-Glu-L-Lys-D-Ala-D-Ala)-diphospho-undecaprenol (R05629, EC 2.7.8.13). Catalysed by phospho-N-acetylmuramoyl-pentapeptide-transferase: OY14_01500.
- MurAc(oyl-L-Ala-D-gamma-Glu-L-Lys-D-Ala-D-Ala)-diphospho-undecaprenol <=> Undecaprenyl-diphospho-N-acetylmuramoyl-(N-acetylglucosamine)-L-alanyl-gamma-D-glutamyl-L-lysyl-D-alanyl-D-alanine. MurAc(oyl-L-Ala-D-gamma-Glu-L-Lys-D-Ala-D-Ala)-diphospho-undecaprenol + UDP-N-acetyl-alpha-D-glucosamine <=> Undecaprenyl-diphospho-N-acetylmuramoyl-(N-acetylglucosamine)-L-alanyl-gamma-D-glutamyl-L-lysyl-D-alanyl-D-alanine + UDP (R05662, EC 2.4.1.227). Catalysed by UDP-N-acetylglucosamine--N-acetylmuramyl-(pentapeptide) pyrophosphoryl-undecaprenol N-acetylglucosamine transferase: OY14_03840.
- XTP <=> Xanthosine 5'-phosphate. XTP + H2O <=> Xanthosine 5'-phosphate + Diphosphate (R02720, EC 3.6.1.66). Catalysed by XTP/dITP diphosphohydrolase: OY14_01215.
- Pantetheine <=> Pantetheine 4'-phosphate. ATP + Pantetheine <=> ADP + Pantetheine 4'-phosphate (R02971, EC 2.7.1.33). Catalysed by type III pantothenate kinase: OY14_02600.
- 3-Mercaptolactate <=> Mercaptopyruvate. 3-Mercaptolactate + NAD+ <=> Mercaptopyruvate + NADH + H+ (R03104, EC 1.1.1.27). Catalysed by L-lactate dehydrogenase: ldh.
- UDP-N-acetylmuramoyl-L-alanine <=> UDP-N-acetylmuramate. ATP + UDP-N-acetylmuramate + L-Alanine <=> ADP + Orthophosphate + UDP-N-acetylmuramoyl-L-alanine (R03193, EC 6.3.2.8). Catalysed by UDP-N-acetylmuramate--alanine ligase: OY14_04095.
- 2',3'-Cyclic AMP <=> 3'-AMP. 2',3'-Cyclic AMP + H2O <=> 3'-AMP (R03537, EC 3.1.4.16). Catalysed by 2',3'-cyclic-nucleotide 2'-phosphodiesterase: OY14_02510.
- 2',3'-Cyclic UMP <=> 3'-UMP. 2',3'-Cyclic UMP + H2O <=> 3'-UMP (R03538, EC 3.1.4.16). Catalysed by 2',3'-cyclic-nucleotide 2'-phosphodiesterase: OY14_02510.
- L-Selenocysteine <=> L-Alanine + Hydrogen selenide. L-Selenocysteine + Reduced acceptor <=> Hydrogen selenide + L-Alanine + Acceptor (R03599, EC 4.4.1.16). Catalysed by cysteine desulfurase / selenocysteine lyase: OY14_00405.
- Glutaminyl-tRNA <=> L-Glutamyl-tRNA(Gln). Glutaminyl-tRNA + L-Glutamate + Orthophosphate + ADP <=> L-Glutamyl-tRNA(Gln) + L-Glutamine + ATP + H2O (R03905, EC 6.3.5.7). Catalysed by aspartyl-tRNA(Asn)/glutamyl-tRNA(Gln) amidotransferase subunit A: OY14_01680; aspartyl-tRNA(Asn)/glutamyl-tRNA(Gln) amidotransferase subunit B: OY14_01675; aspartyl-tRNA(Asn)/glutamyl-tRNA(Gln) amidotransferase subunit C: OY14_01685.
- 2',3'-Cyclic CMP <=> 3'-CMP. 2',3'-Cyclic CMP + H2O <=> 3'-CMP (R03929, EC 3.1.4.16). Catalysed by 2',3'-cyclic-nucleotide 2'-phosphodiesterase: OY14_02510.
- L-Selenomethionine <=> Selenomethionyl-tRNA(Met). ATP + L-Selenomethionine + tRNA(Met) <=> AMP + Diphosphate + Selenomethionyl-tRNA(Met) (R04773, EC 6.1.1.10). Catalysed by methionyl-tRNA synthetase: OY14_02910.
- 2',3'-Cyclic GMP <=> Guanosine 3'-phosphate. 2',3'-Cyclic GMP + H2O <=> Guanosine 3'-phosphate (R05135, EC 3.1.4.16). Catalysed by 2',3'-cyclic-nucleotide 2'-phosphodiesterase: OY14_02510.

## Other genes on the map
- OY14_00455: ATP synthase subunit A [K02117; EC 7.1.2.2, 7.2.2.1]
- OY14_00450: ATP synthase subunit B [K02118]
- OY14_00445: ATP synthase subunit D [K02120]
- OY14_00465: ATP synthase subunit E [K02121]
- OY14_00440: ATP synthase subunit I [K02123]
- OY14_00435: ATP synthase subunit K [K02124]
- nagB (OY14_00735): glucosamine-6-phosphate deaminase [K02564; EC 3.5.99.6]
- OY14_00665: penicillin-binding protein [K03587; EC 3.4.16.4]
- OY14_03665: penicillin-binding protein [K05366; EC 2.4.99.28, 3.4.16.4]
- OY14_03595: penicillin-binding protein [K05515; EC 3.4.16.4]
- OY14_02885: D-alanyl-D-alanine carboxypeptidase [K07260; EC 3.4.17.14]

## Modules complete in this genome
- Pyrimidine ribonucleotide biosynthesis, UMP => UDP/UTP,CDP/CTP (M00052)
- beta-Oxidation, acyl-CoA synthesis (M00086)
- Glycolysis, core module involving three-carbon compounds (M00002)
- PRPP biosynthesis, ribose-5P => PRPP (M00005)
- Pentose phosphate pathway, oxidative phase, glucose-6P => ribulose-5P (M00006)
- Coenzyme A biosynthesis, pantothenate => CoA (M00120)
- Phosphate acetyltransferase-acetate kinase pathway, acetyl-CoA => acetate (M00579)
- Sulfur reduction, sulfur => sulfide (M00986)
